AGORA2 Bacteroides fragilis CL07T00C01: Galactose metabolism
Organism: Bacteroides fragilis CL07T00C01
7 reactions and 57 genes.

reaction | equation | compartment | EC | gene rule | PMID
DDPGALA: 2-dehydro-3-deoxy-6-phosphogalactonate aldolase | 2-Dehydro-3-deoxy-D-galactonate 6-phosphate <-> Glyceraldehyde 3-phosphate + Pyruvate | cytosol | 4.1.2.21 | WP_005798201.1 or HMPREF1055_RS04220 | -
KLGH: 3-Ketolactose galactohydrolase | 3-Ketolactose + H2O <-> 3-Keto-beta-D-galactose + beta D-glucose | cytosol | - | HMPREF1055_RS11025 or HMPREF1055_RS10985 or HMPREF1055_RS09955 or WP_005796257.1 or HMPREF1055_RS15815 or HMPREF1055_RS12000 or WP_005795069.1 or WP_005794785.1 or HMPREF1055_RS03790 or WP_005796019.1 or HMPREF1055_RS04725 or WP_005796380.1 or HMPREF1055_RS16770 or WP_005799121.1 or WP_005796393.1 or HMPREF1055_RS11030 or HMPREF1055_RS10995 or HMPREF1055_RS04075 or WP_005796024.1 or HMPREF1055_RS08410 or WP_005796370.1 or WP_005794979.1 or WP_005798839.1 or WP_005784059.1 or HMPREF1055_RS00560 or WP_005796374.1 or HMPREF1055_RS16150 or HMPREF1055_RS01815 or HMPREF1055_RS09775 or HMPREF1055_RS12425 or HMPREF1055_RS11035 or WP_005798044.1 or HMPREF1055_RS09160 or WP_005796654.1 or HMPREF1055_RS09755 or WP_005789709.1 or HMPREF1055_RS11040 or HMPREF1055_RS11460 or HMPREF1055_RS12405 or WP_005798362.1 or HMPREF1055_RS01220 or WP_005796866.1 or WP_005797084.1 | -
LACZ: b-galactosidase | H2O + Lactose -> D-Galactose + D-glucose | cytosol | 3.2.1.23 | (HMPREF1055_RS12000 or HMPREF1055_RS15815 or WP_005796257.1 or HMPREF1055_RS09955 or HMPREF1055_RS10985 or HMPREF1055_RS11025 or WP_005796380.1 or WP_005796019.1 or HMPREF1055_RS04725 or HMPREF1055_RS03790 or WP_005794785.1 or WP_005795069.1 or WP_005796024.1 or HMPREF1055_RS04075 or HMPREF1055_RS11030 or HMPREF1055_RS10995 or WP_005796393.1 or WP_005799121.1 or HMPREF1055_RS16770 or WP_005798839.1 or WP_005784059.1 or HMPREF1055_RS00560 or WP_005796370.1 or HMPREF1055_RS08410 or WP_005794979.1 or HMPREF1055_RS01815 or HMPREF1055_RS16150 or WP_005796374.1 or WP_005798044.1 or HMPREF1055_RS11035 or HMPREF1055_RS12425 or HMPREF1055_RS09775 or HMPREF1055_RS11460 or WP_005789709.1 or HMPREF1055_RS11040 or HMPREF1055_RS09755 or WP_005796654.1 or HMPREF1055_RS09160 or WP_005796866.1 or WP_005797084.1 or WP_005798362.1 or HMPREF1055_RS01220 or HMPREF1055_RS12405) or (HMPREF1055_RS01815 or HMPREF1055_RS16150 or WP_005796374.1 or WP_005798044.1 or HMPREF1055_RS12425 or HMPREF1055_RS11035 or HMPREF1055_RS09775 or HMPREF1055_RS11460 or WP_005789709.1 or HMPREF1055_RS11040 or HMPREF1055_RS09160 or WP_005796654.1 or HMPREF1055_RS09755 or WP_005796866.1 or WP_005797084.1 or HMPREF1055_RS12405 or WP_005798362.1 or HMPREF1055_RS01220 or HMPREF1055_RS12000 or HMPREF1055_RS09955 or WP_005796257.1 or HMPREF1055_RS15815 or HMPREF1055_RS11025 or HMPREF1055_RS10985 or WP_005796380.1 or WP_005796019.1 or HMPREF1055_RS04725 or WP_005794785.1 or HMPREF1055_RS03790 or WP_005795069.1 or HMPREF1055_RS04075 or WP_005796024.1 or HMPREF1055_RS10995 or HMPREF1055_RS11030 or WP_005799121.1 or WP_005796393.1 or HMPREF1055_RS16770 or WP_005784059.1 or WP_005798839.1 or HMPREF1055_RS00560 or HMPREF1055_RS08410 or WP_005796370.1 or WP_005794979.1) | -
GALK: Galactokinase | ATP + D-Galactose -> ADP + D-galactopyranose 1-phosphate + H+ | cytosol | 2.7.1.6 | WP_005786505.1 or HMPREF1055_RS15760 | -
UGLT: UDPglucose-Hexose-1-Phosphate Uridylyltransferase | D-galactopyranose 1-phosphate + UDPglucose <-> D-Glucose 1-phosphate + UDP-D-galactose(2-) | cytosol | 2.7.7.12 | - | -
GALU: UTP-Glucose-1-Phosphate Uridylyltransferase | D-Glucose 1-phosphate + H+ + UTP <-> Diphosphate + UDPglucose | cytosol | 2.7.7.9 | - | -
UDPG4E: UDPglucose 4-Epimerase | UDPglucose <-> UDP-D-galactose(2-) | cytosol | 5.1.3.2 | WP_005788150.1 or WP_005795847.1 or HMPREF1055_RS22645 or WP_005788767.1 or HMPREF1055_RS15310 or HMPREF1055_RS21115 or HMPREF1055_RS21065 or HMPREF1055_RS16610 or HMPREF1055_RS03720 or HMPREF1055_RS21185 | -

Genes: WP_005798201.1, HMPREF1055_RS04220, WP_005786505.1, HMPREF1055_RS15760, HMPREF1055_RS11025, HMPREF1055_RS10985, HMPREF1055_RS09955, WP_005796257.1, HMPREF1055_RS15815, HMPREF1055_RS12000, WP_005795069.1, WP_005794785.1, HMPREF1055_RS03790, WP_005796019.1, HMPREF1055_RS04725, WP_005796380.1, HMPREF1055_RS16770, WP_005799121.1, WP_005796393.1, HMPREF1055_RS11030, HMPREF1055_RS10995, HMPREF1055_RS04075, WP_005796024.1, HMPREF1055_RS08410, WP_005796370.1, WP_005794979.1, WP_005798839.1, WP_005784059.1, HMPREF1055_RS00560, WP_005796374.1, HMPREF1055_RS16150, HMPREF1055_RS01815, HMPREF1055_RS09775, HMPREF1055_RS12425, HMPREF1055_RS11035, WP_005798044.1, HMPREF1055_RS09160, WP_005796654.1, HMPREF1055_RS09755, WP_005789709.1, HMPREF1055_RS11040, HMPREF1055_RS11460, HMPREF1055_RS12405, WP_005798362.1, HMPREF1055_RS01220, WP_005796866.1, WP_005797084.1, WP_005788150.1, WP_005795847.1, HMPREF1055_RS22645, WP_005788767.1, HMPREF1055_RS15310, HMPREF1055_RS21115, HMPREF1055_RS21065, HMPREF1055_RS16610, HMPREF1055_RS03720, HMPREF1055_RS21185